One subsystem of Generated by homology with MetaCyc database (JunGeng/Microbiota-D3), a genome-scale metabolic model of Phocaeicola vulgatus ATCC 8482: 4 reactions and 7 genes.

- beta-D-galactopyranose ⇌ alpha-D-galactopyranose in the system. mutarotase;galactose-1-epimerase;Aldose 1-epimerase;aldose-1-epimerase (EC 5.1.3.3), encoded by BVU_RS11200 or BVU_RS11705 or BVU_RS03775 or BVU_RS11690.
- alpha-D-galactopyranose + ATP ⇌ ADP + alpha-D-galactose 1-phosphate + H+ in the system. galactokinase (EC 2.7.1.6), encoded by galK.
- UDP-alpha-D-glucose ⇌ UDP-alpha-D-galactose in the system. UDP-glucose 4-epimerase;UDP-galactose 4-epimerase;UDP-D-glucose/UDP-D-galactose 4-epimerase;UDP-glucose-4-epimerase (EC 5.1.3.2), encoded by galE.
- alpha-D-glucopyranose 1-phosphate ⇌ D-glucose-6-phosphate in the system. phosphoglucomutase;alpha-phosphoglucomutase (EC 5.4.2.2), encoded by BVU_RS19070.

Genes: galK, BVU_RS11200, BVU_RS11705, BVU_RS03775, BVU_RS11690, galE, BVU_RS19070

Subsystem: D-galactose degradation V (Leloir pathway)